GCF_040093915.1 (pascalaldo/bigg_models_data): Nicotinate and nicotinamide metabolism
Organism: an organism or community that the file does not name
3 reactions and 2 genes.
The model file names no subsystems; reactions are grouped by the subsystem or pathway that their identifiers have in BiGG, VMH, KEGG or MetaCyc, so a group may be only a fragment of its pathway.

reaction | equation | compartment | EC | gene rule | PMID
L-aspartate oxidase | L-Aspartate + NAD+ => 2 H+ + Iminoaspartate + NADH | cytosol | 1.4.1.21 | CLOINNGCF_040093915_14220 | -
L-aspartate oxidase | L-Aspartate + NADP+ => 2 H+ + Iminoaspartate + NADPH | cytosol | 1.4.1.21 | CLOINNGCF_040093915_14220 | -
NAPRTase (rev) | H+ + Nicotinate + 5-Phospho-alpha-D-ribose 1-diphosphate <=> Nicotinate D-ribonucleotide + Diphosphate | cytosol | 2.4.2.11 | CLOINNGCF_040093915_00325 | -

Genes: CLOINNGCF_040093915_14220, CLOINNGCF_040093915_00325